Glycerophospholipid metabolism in Clostridium fimetarium DSM 9179
Subsystem of EMBL GEMs Clostridium fimetarium DSM 9179, a genome-scale metabolic model of Clostridium fimetarium DSM 9179. It holds 102 reactions and 16 genes.
The model file names no subsystems; reactions are grouped by the subsystem or pathway that their identifiers have in BiGG, VMH, KEGG or MetaCyc, so a group may be only a fragment of its pathway.

1. 2-acyl-glycerophospho-ethanolamine acyltransferase (n-C14:1) (2AGPEAT141)
   2-Acyl-sn-glycero-3-phosphoethanolamine (n-C14:1) + ATP + Tetradecenoate (n-C14:1) => AMP + Phosphatidylethanolamine (ditetradec-7-enoyl, n-C14:1) + Diphosphate  (cytosol)

2. 2-acyl-glycerophospho-glycerol acyltransferase (n-C16:1) (2AGPGAT161)
   2-Acyl-sn-glycero-3-phosphoglycerol (n-C16:1) + ATP + Hexadecenoate (n-C16:1) => AMP + Phosphatidylglycerol (dihexadec-9-enoyl, n-C16:1) + Diphosphate  (cytosol)

3. Aldose reductase (acetol) (ALR4x)
   Acetol + H+ + Nicotinamide adenine dinucleotide - reduced => (R)-Propane-1,2-diol + Nicotinamide adenine dinucleotide  (cytosol)
   Genes: WP_092452513.1

4. Diacylglycerol kinase (n-C12:0) (DAGK120)
   1,2-Diacyl-sn-glycerol (didodecanoyl, n-C12:0) + ATP => ADP + H+ + 1,2-didodecanoyl-sn-glycerol 3-phosphate  (cytosol)
   Genes: WP_092450906.1

5. CDP-diacylglycerol synthetase (n-C12:0) (DASYN120), EC 2.7.7.41
   CTP + H+ + 1,2-didodecanoyl-sn-glycerol 3-phosphate => CDP-1,2-didodecanoylglycerol + Diphosphate  (cytosol)
   Genes: WP_092450852.1 or WP_092451013.1

6. Phosphatidylglycerol synthase (n-C12:0) (PGSA120), EC 2.7.8.5
   CDP-1,2-didodecanoylglycerol + Glycerol 3-phosphate => CMP + H+ + Phosphatidylglycerophosphate (didodecanoyl, n-C12:0)  (cytosol)
   Genes: WP_092452935.1 or WP_092453336.1 or WP_092455095.1

7. Phosphatidylserine syntase (n-C12:0) (PSSA120), EC 2.7.8.8
   CDP-1,2-didodecanoylglycerol + L-Serine => CMP + H+ + Phosphatidylserine (didodecanoyl, n-C12:0)  (cytosol)
   Genes: WP_092455046.1

8. Phosphatidylserine decarboxylase (n-C12:0) (PSD120), EC 4.1.1.65
   H+ + Phosphatidylserine (didodecanoyl, n-C12:0) => CO2 + Phosphatidylethanolamine (didodecanoyl, n-C12:0)  (cytosol)
   Genes: WP_092455048.1

9. Diacylglycerol kinase (n-C14:0) (DAGK140)
   1,2-Diacyl-sn-glycerol (ditetradecanoyl, n-C14:0) + ATP => ADP + H+ + 1,2-ditetradecanoyl-sn-glycerol 3-phosphate  (cytosol)
   Genes: WP_092450906.1

10. CDP-diacylglycerol synthetase (n-C14:0) (DASYN140), EC 2.7.7.41
   CTP + H+ + 1,2-ditetradecanoyl-sn-glycerol 3-phosphate => CDP-1,2-ditetradecanoylglycerol + Diphosphate  (cytosol)
   Genes: WP_092450852.1 or WP_092451013.1

11. Phosphatidylglycerol synthase (n-C14:0) (PGSA140)
   CDP-1,2-ditetradecanoylglycerol + Glycerol 3-phosphate => CMP + H+ + Phosphatidylglycerophosphate (ditetradecanoyl, n-C14:0)  (cytosol)
   Genes: WP_092452935.1 or WP_092453336.1 or WP_092455095.1

12. Phosphatidylglycerol phosphate phosphatase (n-C14:0) (PGPP140)
   H2O + Phosphatidylglycerophosphate (ditetradecanoyl, n-C14:0) => Phosphatidylglycerol (ditetradecanoyl, n-C14:0) + Phosphate  (cytosol)

13. Phosphatidylserine syntase (n-C14:0) (PSSA140)
   CDP-1,2-ditetradecanoylglycerol + L-Serine => CMP + H+ + Phosphatidylserine (ditetradecanoyl, n-C14:0)  (cytosol)
   Genes: WP_092455046.1

14. Phosphatidylserine decarboxylase (n-C14:0) (PSD140)
   H+ + Phosphatidylserine (ditetradecanoyl, n-C14:0) => CO2 + Phosphatidylethanolamine (ditetradecanoyl, n-C14:0)  (cytosol)
   Genes: WP_092455048.1

15. Diacylglycerol kinase (n-C14:1) (DAGK141)
   1,2-Diacyl-sn-glycerol (ditetradec-7-enoyl, n-C14:1) + ATP => ADP + H+ + 1,2-ditetradec-7-enoyl-sn-glycerol 3-phosphate  (cytosol)
   Genes: WP_092450906.1

16. CDP-diacylglycerol synthetase (n-C14:1) (DASYN141), EC 2.7.7.41
   CTP + H+ + 1,2-ditetradec-7-enoyl-sn-glycerol 3-phosphate => CDP-1,2-ditetradec-7-enoylglycerol + Diphosphate  (cytosol)
   Genes: WP_092451013.1

17. Phosphatidylglycerol synthase (n-C14:1) (PGSA141)
   CDP-1,2-ditetradec-7-enoylglycerol + Glycerol 3-phosphate => CMP + H+ + Phosphatidylglycerophosphate (ditetradec-7-enoyl, n-C14:1)  (cytosol)
   Genes: WP_092452935.1 or WP_092455095.1

18. Phosphatidylglycerol phosphate phosphatase (n-C14:1) (PGPP141)
   H2O + Phosphatidylglycerophosphate (ditetradec-7-enoyl, n-C14:1) => Phosphatidylglycerol (ditetradec-7-enoyl, n-C14:1) + Phosphate  (cytosol)

19. Diacylglycerol kinase (n-C16:0) (DAGK160), EC 2.7.1.107
   1,2-Diacyl-sn-glycerol (dihexadecanoyl, n-C16:0) + ATP => ADP + H+ + 1,2-dihexadecanoyl-sn-glycerol 3-phosphate  (cytosol)
   Genes: WP_092450906.1

20. CDP-diacylglycerol synthetase (n-C16:0) (DASYN160), EC 2.7.7.41
   CTP + H+ + 1,2-dihexadecanoyl-sn-glycerol 3-phosphate => CDP-1,2-dihexadecanoylglycerol + Diphosphate  (cytosol)
   Genes: WP_092450852.1 or WP_092451013.1

21. Phosphatidylglycerol synthase (n-C16:0) (PGSA160), EC 2.7.8.5
   CDP-1,2-dihexadecanoylglycerol + Glycerol 3-phosphate => CMP + H+ + Phosphatidylglycerophosphate (dihexadecanoyl, n-C16:0)  (cytosol)
   Genes: WP_092452935.1 or WP_092453336.1 or WP_092455095.1

22. Phosphatidylglycerol phosphate phosphatase (n-C16:0) (PGPP160), EC 3.1.3.27
   H2O + Phosphatidylglycerophosphate (dihexadecanoyl, n-C16:0) => Phosphatidylglycerol (dihexadecanoyl, n-C16:0) + Phosphate  (cytosol)

23. Phosphatidylserine syntase (n-C16:0) (PSSA160), EC 2.7.8.8
   CDP-1,2-dihexadecanoylglycerol + L-Serine => CMP + H+ + Phosphatidylserine (dihexadecanoyl, n-C16:0)  (cytosol)
   Genes: WP_092455046.1

24. Phosphatidylserine decarboxylase (n-C16:0) (PSD160), EC 4.1.1.65
   H+ + Phosphatidylserine (dihexadecanoyl, n-C16:0) => CO2 + Phosphatidylethanolamine (dihexadecanoyl, n-C16:0)  (cytosol)
   Genes: WP_092455048.1

25. Diacylglycerol kinase (n-C16:1) (DAGK161)
   1,2-Diacyl-sn-glycerol (dihexadec-9-enoyl, n-C16:1) + ATP => ADP + H+ + 1,2-dihexadec-9-enoyl-sn-glycerol 3-phosphate  (cytosol)
   Genes: WP_092450906.1

26. CDP-diacylglycerol synthetase (n-C16:1) (DASYN161), EC 2.7.7.41
   CTP + H+ + 1,2-dihexadec-9-enoyl-sn-glycerol 3-phosphate => CDP-1,2-dihexadec-9-enoylglycerol + Diphosphate  (cytosol)
   Genes: WP_092450852.1 or WP_092451013.1

27. Phosphatidylglycerol synthase (n-C16:1) (PGSA161), EC 2.7.8.5
   CDP-1,2-dihexadec-9-enoylglycerol + Glycerol 3-phosphate => CMP + H+ + Phosphatidylglycerophosphate (dihexadec-9-enoyl, n-C16:1)  (cytosol)
   Genes: WP_092452935.1 or WP_092453336.1 or WP_092455095.1

28. Diacylglycerol kinase (n-C18:0) (DAGK180)
   1,2-Diacyl-sn-glycerol (dioctadecanoyl, n-C18:0) + ATP => ADP + H+ + 1,2-dioctadecanoyl-sn-glycerol 3-phosphate  (cytosol)
   Genes: WP_092450906.1

29. CDP-diacylglycerol synthetase (n-C18:0) (DASYN180), EC 2.7.7.41
   CTP + H+ + 1,2-dioctadecanoyl-sn-glycerol 3-phosphate => CDP-1,2-dioctadecanoylglycerol + Diphosphate  (cytosol)
   Genes: WP_092450852.1 or WP_092451013.1

30. Phosphatidylglycerol synthase (n-C18:0) (PGSA180), EC 2.7.8.5
   CDP-1,2-dioctadecanoylglycerol + Glycerol 3-phosphate => CMP + H+ + Phosphatidylglycerophosphate (dioctadecanoyl, n-C18:0)  (cytosol)
   Genes: WP_092452935.1 or WP_092453336.1 or WP_092455095.1

31. Phosphatidylglycerol phosphate phosphatase (n-C18:0) (PGPP180), EC 3.1.3.27
   H2O + Phosphatidylglycerophosphate (dioctadecanoyl, n-C18:0) => Phosphatidylglycerol (dioctadecanoyl, n-C18:0) + Phosphate  (cytosol)

32. Phosphatidylserine syntase (n-C18:0) (PSSA180), EC 2.7.8.8
   CDP-1,2-dioctadecanoylglycerol + L-Serine => CMP + H+ + Phosphatidylserine (dioctadecanoyl, n-C18:0)  (cytosol)
   Genes: WP_092455046.1

33. Phosphatidylserine decarboxylase (n-C18:0) (PSD180), EC 4.1.1.65
   H+ + Phosphatidylserine (dioctadecanoyl, n-C18:0) => CO2 + Phosphatidylethanolamine (dioctadecanoyl, n-C18:0)  (cytosol)
   Genes: WP_092455048.1

34. Diacylglycerol kinase (n-C18:1) (DAGK181)
   1,2-Diacyl-sn-glycerol (dioctadec-11-enoyl, n-C18:1) + ATP => ADP + H+ + 1,2-dioctadec-11-enoyl-sn-glycerol 3-phosphate  (cytosol)
   Genes: WP_092450906.1

35. CDP-diacylglycerol synthetase (n-C18:1) (DASYN181), EC 2.7.7.41
   CTP + H+ + 1,2-dioctadec-11-enoyl-sn-glycerol 3-phosphate => CDP-1,2-dioctadec-11-enoylglycerol + Diphosphate  (cytosol)
   Genes: WP_092450852.1 or WP_092451013.1

36. Phosphatidylglycerol synthase (n-C18:1) (PGSA181), EC 2.7.8.5
   CDP-1,2-dioctadec-11-enoylglycerol + Glycerol 3-phosphate => CMP + H+ + Phosphatidylglycerophosphate (dioctadec-11-enoyl, n-C18:1)  (cytosol)
   Genes: WP_092452935.1 or WP_092453336.1 or WP_092455095.1

37. Phosphatidylglycerol phosphate phosphatase (n-C18:1) (PGPP181), EC 3.1.3.27
   H2O + Phosphatidylglycerophosphate (dioctadec-11-enoyl, n-C18:1) => Phosphatidylglycerol (dioctadec-11-enoyl, n-C18:1) + Phosphate  (cytosol)

38. Phosphatidylserine syntase (n-C18:1) (PSSA181), EC 2.7.8.8
   CDP-1,2-dioctadec-11-enoylglycerol + L-Serine => CMP + H+ + Phosphatidylserine (dioctadec-11-enoyl, n-C18:1)  (cytosol)
   Genes: WP_092455046.1

39. Phosphatidylserine decarboxylase (n-C18:1) (PSD181), EC 4.1.1.65
   H+ + Phosphatidylserine (dioctadec-11-enoyl, n-C18:1) => CO2 + Phosphatidylethanolamine (dioctadec-11-enoyl, n-C18:1)  (cytosol)
   Genes: WP_092455048.1

40. Glycerophosphodiester phosphodiesterase (Glycerophosphoglycerol) (GPDDA4), EC 3.1.4.46
   Glycerophosphoglycerol + H2O => Glycerol + Glycerol 3-phosphate + H+  (cytosol)
   Genes: WP_092455098.1

41. Glycerol-3-phosphate acyltransferase (C12:0) (G3PAT120), EC 2.3.1.15
   Dodecanoyl-ACP (n-C12:0ACP) + Glycerol 3-phosphate => 1-dodecanoyl-sn-glycerol 3-phosphate + Acyl carrier protein  (cytosol)
   Genes: WP_092456462.1

42. 1-tetradecanoyl-sn-glycerol 3-phosphate O-acyltransferase (n-C12:0) (AGPAT120), EC 2.3.1.51
   1-dodecanoyl-sn-glycerol 3-phosphate + Dodecanoyl-ACP (n-C12:0ACP) => Acyl carrier protein + 1,2-didodecanoyl-sn-glycerol 3-phosphate  (cytosol)
   Genes: WP_092451864.1

43. Glycerol-3-phosphate acyltransferase (C14:0) (G3PAT140), EC 2.3.1.15
   Glycerol 3-phosphate + Myristoyl-ACP (n-C14:0ACP) => 1-tetradecanoyl-sn-glycerol 3-phosphate + Acyl carrier protein  (cytosol)
   Genes: WP_092456462.1

44. 1-tetradecanoyl-sn-glycerol 3-phosphate O-acyltransferase (n-C14:0) (AGPAT140), EC 2.3.1.51
   1-tetradecanoyl-sn-glycerol 3-phosphate + Myristoyl-ACP (n-C14:0ACP) => Acyl carrier protein + 1,2-ditetradecanoyl-sn-glycerol 3-phosphate  (cytosol)
   Genes: WP_092451864.1

45. Glycerol-3-phosphate acyltransferase (C16:0) (G3PAT160), EC 2.3.1.15
   Glycerol 3-phosphate + Palmitoyl-ACP (n-C16:0ACP) => 1-hexadecanoyl-sn-glycerol 3-phosphate + Acyl carrier protein  (cytosol)
   Genes: WP_092456400.1 or WP_092456462.1

46. 1-hexadecanoyl-sn-glycerol 3-phosphate O-acyltransferase (n-C16:0) (AGPAT160), EC 2.3.1.51
   1-hexadecanoyl-sn-glycerol 3-phosphate + Palmitoyl-ACP (n-C16:0ACP) => Acyl carrier protein + 1,2-dihexadecanoyl-sn-glycerol 3-phosphate  (cytosol)
   Genes: WP_092451864.1

47. Glycerol-3-phosphate acyltransferase (C16:1) (G3PAT161), EC 2.3.1.15
   Glycerol 3-phosphate + Cis-hexadec-9-enoyl-[acyl-carrier protein] (n-C16:1) => 1-hexadec-9-enoyl-sn-glycerol 3-phosphate + Acyl carrier protein  (cytosol)
   Genes: WP_092456400.1 or WP_092456462.1

48. 1-hexadec-7-enoyl-sn-glycerol 3-phosphate O-acyltransferase (n-C16:1) (AGPAT161), EC 2.3.1.51
   1-hexadec-9-enoyl-sn-glycerol 3-phosphate + Cis-hexadec-9-enoyl-[acyl-carrier protein] (n-C16:1) => Acyl carrier protein + 1,2-dihexadec-9-enoyl-sn-glycerol 3-phosphate  (cytosol)
   Genes: WP_092451864.1

49. Glycerol-3-phosphate acyltransferase (C18:0) (G3PAT180), EC 2.3.1.15
   Glycerol 3-phosphate + Octadecanoyl-ACP (n-C18:0ACP) => 1-octadecanoyl-sn-glycerol 3-phosphate + Acyl carrier protein  (cytosol)
   Genes: WP_092456400.1 or WP_092456462.1

50. 1-octadecanoyl-sn-glycerol 3-phosphate O-acyltransferase (n-C18:0) (AGPAT180), EC 2.3.1.51
   1-octadecanoyl-sn-glycerol 3-phosphate + Octadecanoyl-ACP (n-C18:0ACP) => Acyl carrier protein + 1,2-dioctadecanoyl-sn-glycerol 3-phosphate  (cytosol)
   Genes: WP_092451864.1

51. Glycerol-3-phosphate acyltransferase (C18:1) (G3PAT181), EC 2.3.1.15
   Glycerol 3-phosphate + Cis-octadec-11-enoyl-[acyl-carrier protein] (n-C18:1) => 1-octadec-11-enoyl-sn-glycerol 3-phosphate + Acyl carrier protein  (cytosol)
   Genes: WP_092456400.1 or WP_092456462.1

52. 1-octadec-7-enoyl-sn-glycerol 3-phosphate O-acyltransferase (n-C18:1) (AGPAT181), EC 2.3.1.51
   1-octadec-11-enoyl-sn-glycerol 3-phosphate + Cis-octadec-11-enoyl-[acyl-carrier protein] (n-C18:1) => Acyl carrier protein + 1,2-dioctadec-11-enoyl-sn-glycerol 3-phosphate  (cytosol)
   Genes: WP_092451864.1

53. Glycerol-3-phosphate dehydrogenase (NAD) (G3PD1), EC 1.1.1.94
   Glycerol 3-phosphate + Nicotinamide adenine dinucleotide <=> Dihydroxyacetone phosphate + H+ + Nicotinamide adenine dinucleotide - reduced  (cytosol)
   Genes: WP_092451245.1 or WP_092456397.1

54. Lysophospholipase L2 (2-acylglycerophosphoethanolamine, n-C12:0) (LPLIPAL2E120)
   2-Acyl-sn-glycero-3-phosphoethanolamine (n-C12:0) + H2O => Dodecanoate (n-C12:0) + Sn-Glycero-3-phosphoethanolamine + H+  (cytosol)

55. 2-acyl-glycerophospho-glycerol acyltransferase (n-C12:0) (2AGPGAT120)
   2-Acyl-sn-glycero-3-phosphoglycerol (n-C12:0) + ATP + Dodecanoate (n-C12:0) => AMP + Phosphatidylglycerol (didodecanoyl, n-C12:0) + Diphosphate  (cytosol)

56. Glycerophosphodiester phosphodiesterase (Glycerophosphoethanolamine) (GPDDA2), EC 3.1.4.46
   Sn-Glycero-3-phosphoethanolamine + H2O => Ethanolamine + Glycerol 3-phosphate + H+  (cytosol)
   Genes: WP_092455098.1

57. Lysophospholipase L2 (2-acylglycerophosphoethanolamine, n-C16:0) (LPLIPAL2E160), EC 3.1.1.5
   2-Acyl-sn-glycero-3-phosphoethanolamine (n-C16:0) + H2O => Sn-Glycero-3-phosphoethanolamine + H+ + Hexadecanoate (n-C16:0)  (cytosol)
   Genes: WP_092457909.1

58. Lysophospholipase L2 (2-acylglycerophosphoethanolamine, n-C18:0) (LPLIPAL2E180), EC 3.1.1.5
   2-Acyl-sn-glycero-3-phosphoethanolamine (n-C18:0) + H2O => Sn-Glycero-3-phosphoethanolamine + H+ + Octadecanoate (n-C18:0)  (cytosol)
   Genes: WP_092457909.1

59. Phosphatidylglycerol phosphate phosphatase (periplasm, n-C14:0) (PGPP120pp), EC 3.1.3.27
   H2O + Phosphatidylglycerophosphate (didodecanoyl, n-C12:0) => Phosphatidylglycerol (didodecanoyl, n-C12:0) + Phosphate  (periplasm)

60. Cardiolipin synthase (periplasmic, n-C12:0) (CLPNS120pp)
   2 Phosphatidylglycerol (didodecanoyl, n-C12:0) <=> Cardiolipin (tetradodecanoyl, n-C12:0) + Glycerol  (periplasm)

61. Cardiolipin hydrolase (periplasm, n-C12:0) (CLPNH120pp)
   Cardiolipin (tetradodecanoyl, n-C12:0) + H2O => H+ + 1,2-didodecanoyl-sn-glycerol 3-phosphate + Phosphatidylglycerol (didodecanoyl, n-C12:0)  (periplasm)

62. Phosphatidate phosphatase (periplasmic, n-C12:0) (PAPA120pp)
   H2O + 1,2-didodecanoyl-sn-glycerol 3-phosphate => 1,2-Diacyl-sn-glycerol (didodecanoyl, n-C12:0) + Phosphate  (periplasm)

63. Phospholipase A1 (phosphatidylglycerol, n-C12:0) (periplasm) (PLIPA1G120pp)
   H2O + Phosphatidylglycerol (didodecanoyl, n-C12:0) => 2-Acyl-sn-glycero-3-phosphoglycerol (n-C12:0) + Dodecanoate (n-C12:0) + H+  (periplasm)

64. Cardiolipin synthase (periplasmic, n-C14:0) (CLPNS140pp)
   2 Phosphatidylglycerol (ditetradecanoyl, n-C14:0) <=> Cardiolipin (tetratetradecanoyl, n-C14:0) + Glycerol  (periplasm)

65. Cardiolipin hydrolase (periplasm, n-C14:0) (CLPNH140pp)
   Cardiolipin (tetratetradecanoyl, n-C14:0) + H2O => H+ + 1,2-ditetradecanoyl-sn-glycerol 3-phosphate + Phosphatidylglycerol (ditetradecanoyl, n-C14:0)  (periplasm)

66. Phosphatidate phosphatase (periplasmic, n-C14:0) (PAPA140pp)
   H2O + 1,2-ditetradecanoyl-sn-glycerol 3-phosphate => 1,2-Diacyl-sn-glycerol (ditetradecanoyl, n-C14:0) + Phosphate  (periplasm)

67. Phospholipase A2 (phosphatidylglycerol, n-C14:0) (periplasm) (PLIPA2G140pp)
   H2O + Phosphatidylglycerol (ditetradecanoyl, n-C14:0) => 1-Acyl-sn-glycero-3-phosphoglycerol (n-C14:0) + H+ + Tetradecanoate (n-C14:0)  (periplasm)

68. Lysophospholipase L1 (2-acylglycerophosphoglycerol, n-C14:0) (periplasm) (LPLIPAL1G140pp)
   1-Acyl-sn-glycero-3-phosphoglycerol (n-C14:0) + H2O => Glycerophosphoglycerol + H+ + Tetradecanoate (n-C14:0)  (periplasm)

69. Cardiolipin synthase (periplasmic, n-C14:1) (CLPNS141pp)
   2 Phosphatidylglycerol (ditetradec-7-enoyl, n-C14:1) <=> Cardiolipin (tetratetradec-7-enoyl, n-C14:1) + Glycerol  (periplasm)

70. Cardiolipin hydrolase (periplasm, n-C14:1) (CLPNH141pp)
   Cardiolipin (tetratetradec-7-enoyl, n-C14:1) + H2O => H+ + 1,2-ditetradec-7-enoyl-sn-glycerol 3-phosphate + Phosphatidylglycerol (ditetradec-7-enoyl, n-C14:1)  (periplasm)

71. Phosphatidate phosphatase (periplasmic, n-C14:1) (PAPA141pp)
   H2O + 1,2-ditetradec-7-enoyl-sn-glycerol 3-phosphate => 1,2-Diacyl-sn-glycerol (ditetradec-7-enoyl, n-C14:1) + Phosphate  (periplasm)

72. Cardiolipin synthase (periplasmic, n-C16:0) (CLPNS160pp)
   2 Phosphatidylglycerol (dihexadecanoyl, n-C16:0) <=> Cardiolipin (tetrahexadecanoyl, n-C16:0) + Glycerol  (periplasm)

73. Cardiolipin hydrolase (periplasm, n-C16:0) (CLPNH160pp)
   Cardiolipin (tetrahexadecanoyl, n-C16:0) + H2O => H+ + 1,2-dihexadecanoyl-sn-glycerol 3-phosphate + Phosphatidylglycerol (dihexadecanoyl, n-C16:0)  (periplasm)

74. Phosphatidate phosphatase (periplasmic, n-C16:0) (PAPA160pp), EC 3.1.3.4
   H2O + 1,2-dihexadecanoyl-sn-glycerol 3-phosphate => 1,2-Diacyl-sn-glycerol (dihexadecanoyl, n-C16:0) + Phosphate  (periplasm)

75. Cardiolipin synthase (periplasmic, n-C16:1) (CLPNS161pp)
   2 Phosphatidylglycerol (dihexadec-9-enoyl, n-C16:1) <=> Cardiolipin (tetrahexadec-9-enoyl, n-C16:1) + Glycerol  (periplasm)

76. Cardiolipin hydrolase (periplasm, n-C16:1) (CLPNH161pp)
   Cardiolipin (tetrahexadec-9-enoyl, n-C16:1) + H2O => H+ + 1,2-dihexadec-9-enoyl-sn-glycerol 3-phosphate + Phosphatidylglycerol (dihexadec-9-enoyl, n-C16:1)  (periplasm)

77. Phosphatidate phosphatase (periplasmic, n-C16:1) (PAPA161pp)
   H2O + 1,2-dihexadec-9-enoyl-sn-glycerol 3-phosphate => 1,2-Diacyl-sn-glycerol (dihexadec-9-enoyl, n-C16:1) + Phosphate  (periplasm)

78. Phospholipase A1 (phosphatidylglycerol, n-C16:1) (periplasm) (PLIPA1G161pp)
   H2O + Phosphatidylglycerol (dihexadec-9-enoyl, n-C16:1) => 2-Acyl-sn-glycero-3-phosphoglycerol (n-C16:1) + H+ + Hexadecenoate (n-C16:1)  (periplasm)

79. Phospholipase A2 (phosphatidylglycerol, n-C16:1) (periplasm) (PLIPA2G161pp)
   H2O + Phosphatidylglycerol (dihexadec-9-enoyl, n-C16:1) => 1-Acyl-sn-glycero-3-phosphoglycerol (n-C16:1) + H+ + Hexadecenoate (n-C16:1)  (periplasm)

80. Lysophospholipase L1 (2-acylglycerophosphoglycerol, n-C16:1) (periplasm) (LPLIPAL1G161pp)
   1-Acyl-sn-glycero-3-phosphoglycerol (n-C16:1) + H2O => Glycerophosphoglycerol + H+ + Hexadecenoate (n-C16:1)  (periplasm)

81. Cardiolipin synthase (periplasmic, n-C18:0) (CLPNS180pp)
   2 Phosphatidylglycerol (dioctadecanoyl, n-C18:0) <=> Cardiolipin (tetraoctadecanoyl, n-C18:0) + Glycerol  (periplasm)

82. Cardiolipin hydrolase (periplasm, n-C18:0) (CLPNH180pp)
   Cardiolipin (tetraoctadecanoyl, n-C18:0) + H2O => H+ + 1,2-dioctadecanoyl-sn-glycerol 3-phosphate + Phosphatidylglycerol (dioctadecanoyl, n-C18:0)  (periplasm)

83. Phosphatidate phosphatase (periplasmic, n-C18:0) (PAPA180pp)
   H2O + 1,2-dioctadecanoyl-sn-glycerol 3-phosphate => 1,2-Diacyl-sn-glycerol (dioctadecanoyl, n-C18:0) + Phosphate  (periplasm)

84. Cardiolipin synthase (periplasmic, n-C18:1) (CLPNS181pp)
   2 Phosphatidylglycerol (dioctadec-11-enoyl, n-C18:1) <=> Cardiolipin (tetraoctadec-11-enoyl, n-C18:1) + Glycerol  (periplasm)

85. Cardiolipin hydrolase (periplasm, n-C18:1) (CLPNH181pp)
   Cardiolipin (tetraoctadec-11-enoyl, n-C18:1) + H2O => H+ + 1,2-dioctadec-11-enoyl-sn-glycerol 3-phosphate + Phosphatidylglycerol (dioctadec-11-enoyl, n-C18:1)  (periplasm)

86. Phosphatidate phosphatase (periplasmic, n-C18:1) (PAPA181pp)
   H2O + 1,2-dioctadec-11-enoyl-sn-glycerol 3-phosphate => 1,2-Diacyl-sn-glycerol (dioctadec-11-enoyl, n-C18:1) + Phosphate  (periplasm)

87. Phospholipase A2 (phosphatidylglycerol, n-C18:1) (periplasm) (PLIPA2G181pp)
   H2O + Phosphatidylglycerol (dioctadec-11-enoyl, n-C18:1) => 1-Acyl-sn-glycero-3-phosphoglycerol (n-C18:1) + H+ + Octadecenoate (n-C18:1)  (periplasm)

88. Lysophospholipase L1 (2-acylglycerophosphoglycerol, n-C18:1) (periplasm) (LPLIPAL1G181pp)
   1-Acyl-sn-glycero-3-phosphoglycerol (n-C18:1) + H2O => Glycerophosphoglycerol + H+ + Octadecenoate (n-C18:1)  (periplasm)

89. Phosphatidylglycerol phosphate phosphatase (periplasm, n-C14:0) (PGPP140pp)
   H2O + Phosphatidylglycerophosphate (ditetradecanoyl, n-C14:0) => Phosphatidylglycerol (ditetradecanoyl, n-C14:0) + Phosphate  (periplasm)

90. Phosphatidylglycerol phosphate phosphatase (periplasm, n-C14:1) (PGPP141pp)
   H2O + Phosphatidylglycerophosphate (ditetradec-7-enoyl, n-C14:1) => Phosphatidylglycerol (ditetradec-7-enoyl, n-C14:1) + Phosphate  (periplasm)

91. Phosphatidylglycerol phosphate phosphatase (periplasm, n-C16:0) (PGPP160pp), EC 3.1.3.27
   H2O + Phosphatidylglycerophosphate (dihexadecanoyl, n-C16:0) => Phosphatidylglycerol (dihexadecanoyl, n-C16:0) + Phosphate  (periplasm)

92. Phosphatidylglycerol phosphate phosphatase (periplasm, n-C16:1) (PGPP161pp), EC 3.1.3.27
   H2O + Phosphatidylglycerophosphate (dihexadec-9-enoyl, n-C16:1) => Phosphatidylglycerol (dihexadec-9-enoyl, n-C16:1) + Phosphate  (periplasm)

93. Phosphatidylglycerol phosphate phosphatase (periplasm, n-C18:0) (PGPP180pp), EC 3.1.3.27
   H2O + Phosphatidylglycerophosphate (dioctadecanoyl, n-C18:0) => Phosphatidylglycerol (dioctadecanoyl, n-C18:0) + Phosphate  (periplasm)

94. Phosphatidylglycerol phosphate phosphatase (periplasm, n-C18:1) (PGPP181pp), EC 3.1.3.27
   H2O + Phosphatidylglycerophosphate (dioctadec-11-enoyl, n-C18:1) => Phosphatidylglycerol (dioctadec-11-enoyl, n-C18:1) + Phosphate  (periplasm)

95. Phospholipase A1 (phosphatidylethanolamine, n-C12:0) (periplasm) (PLIPA1E120pp)
   H2O + Phosphatidylethanolamine (didodecanoyl, n-C12:0) => 2-Acyl-sn-glycero-3-phosphoethanolamine (n-C12:0) + Dodecanoate (n-C12:0) + H+  (periplasm)

96. Phospholipase A1 (phosphatidylethanolamine, n-C14:1) (periplasm) (PLIPA1E141pp)
   H2O + Phosphatidylethanolamine (ditetradec-7-enoyl, n-C14:1) => 2-Acyl-sn-glycero-3-phosphoethanolamine (n-C14:1) + H+ + Tetradecenoate (n-C14:1)  (periplasm)

97. Phospholipase A1 (phosphatidylethanolamine, n-C16:0) (periplasm) (PLIPA1E160pp), EC 3.1.1.32
   H2O + Phosphatidylethanolamine (dihexadecanoyl, n-C16:0) => 2-Acyl-sn-glycero-3-phosphoethanolamine (n-C16:0) + H+ + Hexadecanoate (n-C16:0)  (periplasm)

98. Phospholipase A1 (phosphatidylethanolamine, n-C18:0) (periplasm) (PLIPA1E180pp), EC 3.1.1.32
   H2O + Phosphatidylethanolamine (dioctadecanoyl, n-C18:0) => 2-Acyl-sn-glycero-3-phosphoethanolamine (n-C18:0) + H+ + Octadecanoate (n-C18:0)  (periplasm)

99. Phospholipase A2 (phosphatidylethanolamine, n-C14:0) (periplasm) (PLIPA2E140pp)
   H2O + Phosphatidylethanolamine (ditetradecanoyl, n-C14:0) => 1-Acyl-sn-glycero-3-phosphoethanolamine (n-C14:0) + H+ + Tetradecanoate (n-C14:0)  (periplasm)

100. Lysophospholipase L1 (2-acylglycerophosphoethanolamine, n-C14:0) (periplasm) (LPLIPAL1E140pp)
   1-Acyl-sn-glycero-3-phosphoethanolamine (n-C14:0) + H2O => Sn-Glycero-3-phosphoethanolamine + H+ + Tetradecanoate (n-C14:0)  (periplasm)

101. Phospholipase A2 (phosphatidylethanolamine, n-C18:1) (periplasm) (PLIPA2E181pp)
   H2O + Phosphatidylethanolamine (dioctadec-11-enoyl, n-C18:1) => 1-Acyl-sn-glycero-3-phosphoethanolamine (n-C18:1) + H+ + Octadecenoate (n-C18:1)  (periplasm)

102. Lysophospholipase L1 (2-acylglycerophosphoethanolamine, n-C18:1) (periplasm) (LPLIPAL1E181pp)
   1-Acyl-sn-glycero-3-phosphoethanolamine (n-C18:1) + H2O => Sn-Glycero-3-phosphoethanolamine + H+ + Octadecenoate (n-C18:1)  (periplasm)

Genes: WP_092451864.1, WP_092452513.1, WP_092450906.1, WP_092450852.1, WP_092451013.1, WP_092456462.1, WP_092456400.1, WP_092451245.1, WP_092456397.1, WP_092455098.1, WP_092457909.1, WP_092452935.1, WP_092453336.1, WP_092455095.1, WP_092455048.1, WP_092455046.1